# Biosynthesis of various plant secondary metabolites - Pseudomonas sp. JY-Q
KEGG pathway psjy00999
Organism: Pseudomonas sp. JY-Q (Prokaryotes > Bacteria > other Gammaproteobacteria > Pseudomonas)
Projected from a reference pathway through KEGG orthologs, so not all of it need apply to this organism.
Class: Metabolism > Biosynthesis of other secondary metabolites

Reactions:
  L-Methionine => S-Adenosyl-L-methionine. Orthophosphate + Diphosphate + S-Adenosyl-L-methionine <=> ATP + L-Methionine + H2O (R00177, EC 2.5.1.6). Catalysed by S-adenosylmethionine synthetase: AA098_02160.
  cis-beta-D-Glucosyl-2-hydroxycinnamate => cis-2-Hydroxycinnamate. cis-beta-D-Glucosyl-2-hydroxycinnamate + H2O <=> cis-2-Hydroxycinnamate + D-Glucose (R04998, EC 3.2.1.21). Catalysed by beta-glucosidase: AA098_05585.
  3-Dehydroshikimate => 3,5-Dehydroshikimate. 3-Dehydroshikimate + NADP+ <=> 3,5-Dehydroshikimate + NADPH + H+ (R12885, EC 1.1.1.25). Catalysed by shikimate dehydrogenase: aroE (AA098_27310), aroE (AA098_13045).
